One subsystem of Bradyrhizobium_sp__Leaf396_SEED_model (roschlec/phdproject), a genome-scale metabolic model of Bradyrhizobium sp. Leaf396: 14 reactions and 14 genes.
The model file names no subsystems; reactions are grouped by the subsystem or pathway that their identifiers have in BiGG, VMH, KEGG or MetaCyc, so a group may be only a fragment of its pathway.

1. D-erythrose 4-phosphate:NAD+ oxidoreductase, EC 1.2.1.72
   H2O + NAD + D-Erythrose4-phosphate -> NADH + 2 H+ + 4-Phosphoerythronate  (cytosol_0)
   Genes: fig|1736363.4.peg.4590

2. NAD-dependent threonine 4-phosphate dehydrogenase, EC 1.1.1.262
   NAD + 4-(Phosphonooxy)-threonine <-> NADH + H+ + 2-Amino-3-oxo-4-phosphonooxybutyrate  (cytosol_0)
   Genes: fig|1736363.4.peg.95 or fig|1736363.4.peg.95

3. rxn05116
   H+ + 2-Amino-3-oxo-4-phosphonooxybutyrate -> CO2 + 3-Amino-2-oxopropyl phosphate  (cytosol_0)
   Genes: fig|1736363.4.peg.95

4. pyridoxine 5'-phosphate synthase, EC 2.6.99.2
   1-deoxy-D-xylulose5-phosphate + 3-Amino-2-oxopropyl phosphate -> 2 H2O + Phosphate + H+ + Pyridoxine phosphate  (cytosol_0)
   Genes: fig|1736363.4.peg.6564

5. ATP pyridoxine 5 phosphotransferase, EC 2.7.1.-, 2.7.1.35
   ATP + Pyridoxol <-> ADP + H+ + Pyridoxine phosphate  (cytosol_0)
   Genes: fig|1736363.4.peg.218 or (fig|1736363.4.peg.3333 or fig|1736363.4.peg.3120)

6. Pyridoxine 5-phosphate:oxygen oxidoreductase (deaminating), EC 1.4.3.5
   O2 + Pyridoxine phosphate -> Pyridoxal phosphate + H2O2  (cytosol_0)
   Genes: fig|1736363.4.peg.6244 or fig|1736363.4.peg.1115

7. ATP:pyridoxal 5'-phosphotransferase, EC 2.7.1.35
   ATP + Pyridoxal <-> ADP + Pyridoxal phosphate + H+  (cytosol_0)
   Genes: fig|1736363.4.peg.218 or (fig|1736363.4.peg.3120 or fig|1736363.4.peg.3333)

8. 3-Hydroxy-2-methylpyridine-4,5-dicarboxylate 4-carboxy-lyase, EC 4.1.1.51
   H+ + 3-Hydroxy-2-methylpyridine-4,5-dicarboxylate <-> CO2 + 3-Hydroxy-2-methylpyridine-5-carboxylate  (cytosol_0)
   Genes: fig|1736363.4.peg.928

9. 2 Acetamidomethylenesuccinate amidohydrolase deaminating decarboxylating, EC 3.5.1.29
   2 H2O + H+ + 2-(Acetamidomethylene)succinate -> CO2 + NH3 + Acetate + 4-Oxobutanoate  (cytosol_0)
   Genes: fig|1736363.4.peg.7022

10. O-Phospho-4-hydroxy-L-threonine phospho-lyase (adding water), EC 4.2.3.1
   H2O + 4-(Phosphonooxy)-threonine -> Phosphate + 4-Hydroxy-L-threonine  (cytosol_0)
   Genes: fig|1736363.4.peg.6782 or fig|1736363.4.peg.3496 or fig|1736363.4.peg.1697

11. ATP:pyridoxal 5'-phosphotransferase, EC 2.7.1.35
   ATP + PM <-> ADP + H+ + Pyridoxamine phosphate  (cytosol_0)
   Genes: fig|1736363.4.peg.218 or (fig|1736363.4.peg.3333 or fig|1736363.4.peg.3120)

12. Pyridoxamine-5'-phosphate:oxygen oxidoreductase (deaminating), EC 1.4.3.5
   H2O + O2 + Pyridoxamine phosphate -> NH3 + Pyridoxal phosphate + H2O2  (cytosol_0)
   Genes: fig|1736363.4.peg.6244 or fig|1736363.4.peg.1115

13. O-Phospho-4-hydroxy-L-threonine:2-oxoglutarate aminotransferase, EC 2.6.1.52
   2-Oxoglutarate + 4-(Phosphonooxy)-threonine <-> L-Glutamate + 2-Oxo-3-hydroxy-4-phosphobutanoate  (cytosol_0)
   Genes: fig|1736363.4.peg.2360

14. Pyridoxal 5 phosphate synthase
   D-Ribulose5-phosphate + Glyceraldehyde3-phosphate + L-Glutamine -> L-Glutamate + Phosphate + H+ + 3 H2O + Pyridoxal phosphate  (cytosol_0)
   Genes: unknown gene

Subsystem: Vitamin B6 metabolism